One subsystem of iJR904 (opencobra/m_model_collection), a genome-scale metabolic model of Escherichia coli str. K-12 substr. MG1655: 8 reactions and 9 genes.
The model file names no subsystems; reactions are grouped by the subsystem or pathway that their identifiers have in BiGG, VMH, KEGG or MetaCyc, so a group may be only a fragment of its pathway.

reaction | equation | compartment | EC | gene rule | PMID
alanine racemase | L-Alanine <-> D-Alanine | cytosol | 5.1.1.1 | alr [b4053] | -
D-Amino acid dehydrogenase | H2O + D-Alanine + FAD -> Pyruvate + FADH2 + Ammonium | cytosol | 1.4.99.1 | dadA [b1189] | -
L-alanine transaminase | L-Alanine + 2-Oxoglutarate <-> Pyruvate + L-Glutamate | cytosol | 2.6.1.2 | - | -
aspartate transaminase | 2-Oxoglutarate + L-Aspartate <-> L-Glutamate + Oxaloacetate | cytosol | 2.6.1.1 | aspC [b0928] | -
L-asparaginase | H2O + L-Asparagine -> L-Aspartate + Ammonium | cytosol | 3.5.1.1, 3.5.1.38, 3.5.5.4 | ansA [b1767] or ansB [b2957] or iaaA [b0828] | -
asparagine synthase (glutamine-hydrolysing) | H2O + ATP + L-Glutamine + L-Aspartate -> L-Asparagine + Diphosphate + L-Glutamate + H+ + AMP | cytosol | 6.3.5.4 | asnB [b0674] | -
asparagine synthetase | ATP + L-Aspartate + Ammonium -> L-Asparagine + Diphosphate + H+ + AMP | cytosol | 6.3.1.1, 6.3.5.4 | asnA [b3744] | -
L-aspartase | L-Aspartate -> Fumarate + Ammonium | cytosol | 4.3.1.1 | aspA [b4139] | -

Genes: alr, ansA, ansB, iaaA, asnB, asnA, aspA, aspC, dadA

Subsystem: Alanine and Aspartate Metabolism